Isolated in Homo sapiens
Subsystem of Generic genome-scale metabolic model of Homo sapiens (QuantitativeBiology/ai-hackathon-humangem), a genome-scale metabolic model of Homo sapiens. It holds 155 reactions and 509 genes.

- 8-peroxy-docosahexaenoate + H+ <=> DHA + O2- in the cytosol. 8-peroxy-docosahexaenoate to DHA conversion, no gene assigned. PMID 10694406. MetaNetX MNXR103732.
- 7-peroxy-docosahexaenoate + H+ <=> DHA + O2- in the cytosol. 7-peroxy-docosahexaenoate to DHA conversion, no gene assigned. PMID 10694406. MetaNetX MNXR103728.
- 11-peroxy-docosahexaenoate + H+ <=> DHA + O2- in the cytosol. 11-peroxy-docosahexaenoate to DHA conversion, no gene assigned. PMID 10694406. MetaNetX MNXR103727.
- 14-peroxy-docosahexaenoate + H+ <=> DHA + O2- in the cytosol. 14-peroxy-docosahexaenoate to DHA conversion, no gene assigned. PMID 10694406. MetaNetX MNXR103729.
- 16-peroxy-docosahexaenoate + H+ <=> DHA + O2- in the cytosol. 16-peroxy-docosahexaenoate to DHA conversion, no gene assigned. PMID 10694406. MetaNetX MNXR103731.
- 17-peroxy-docosahexaenoate + H+ <=> DHA + O2- in the cytosol. 17-peroxy-docosahexaenoate to DHA conversion, no gene assigned. PMID 10694406. MetaNetX MNXR103730.
- 2 DHA + 3 O2 => 11-peroxy-docosahexaenoate + 4-hydroperoxy-H4-neuroprostane + H+ in the cytosol. DHA to 11-peroxy-docosahexaenoate conversion, no gene assigned. PMID 12088281, 10694406. MetaNetX MNXR103733.
- 4-hydroperoxy-H4-neuroprostane + 2 H+ <=> 4-hydroxy-D4-neuroprostane + H2O in the cytosol. 4-hydroperoxy-H4-neuroprostane to 4-hydroxy-D4-neuroprostane conversion, no gene assigned. PMID 12088281, 10694406. MetaNetX MNXR103740.
- 4-hydroperoxy-H4-neuroprostane + 2 H+ <=> 4-hydroxy-E4-neuroprostane + H2O in the cytosol. 4-hydroperoxy-H4-neuroprostane to 4-hydroxy-E4-neuroprostane conversion, no gene assigned. PMID 12088281, 10694406. MetaNetX MNXR103741.
- 2 DHA + 3 O2 => 11-peroxy-docosahexaenoate + 7-hydroperoxy-H4-neuroprostane + H+ in the cytosol. DHA to 11-peroxy-docosahexaenoate conversion, no gene assigned. PMID 12088281, 10694406. MetaNetX MNXR103734.
- 7-hydroperoxy-H4-neuroprostane + ascorbate <=> 7-hydroxy-E4-neuroprostane + dehydroascorbic acid + H2O in the cytosol. 7-hydroperoxy-H4-neuroprostane to 7-hydroxy-E4-neuroprostane conversion, no gene assigned. PMID 10694406, 12088281, 10694406, 12088281. MetaNetX MNXR138768.
- 7-hydroperoxy-H4-neuroprostane + ascorbate <=> 7-hydroxy-D4-neuroprostane + dehydroascorbic acid + H2O in the cytosol. 7-hydroperoxy-H4-neuroprostane to 7-hydroxy-D4-neuroprostane conversion, no gene assigned. PMID 12088281, 10694406. MetaNetX MNXR138769.
- 10-hydroperoxy-H4-neuroprostane + ascorbate <=> 10-hydroxy-E4-neuroprostane + dehydroascorbic acid + H2O in the cytosol. 10-hydroperoxy-H4-neuroprostane to 10-hydroxy-E4-neuroprostane conversion, no gene assigned. PMID 12088281, 10694406. MetaNetX MNXR151738.
- 10-hydroperoxy-H4-neuroprostane + ascorbate <=> 10-hydroxy-D4-neuroprostane + dehydroascorbic acid + H2O in the cytosol. 10-hydroperoxy-H4-neuroprostane to 10-hydroxy-D4-neuroprostane conversion, no gene assigned. PMID 12088281, 10694406. MetaNetX MNXR151739.
- 11-hydroperoxy-H4-neuroprostane + ascorbate <=> 11-hydroxy-E4-neuroprostane + dehydroascorbic acid + H2O in the cytosol. 11-hydroperoxy-H4-neuroprostane to 11-hydroxy-E4-neuroprostane conversion, no gene assigned. PMID 10694406, 12088281, 10694406, 12088281. MetaNetX MNXR138770.
- 11-hydroperoxy-H4-neuroprostane + ascorbate <=> 11-hydroxy-D4-neuroprostane + dehydroascorbic acid + H2O in the cytosol. 11-hydroperoxy-H4-neuroprostane to 11-hydroxy-D4-neuroprostane conversion, no gene assigned. PMID 12088281, 10694406. MetaNetX MNXR138771.
- 13-hydroperoxy-H4-neuroprostane + ascorbate <=> 13-hydroxy-E4-neuroprostane + dehydroascorbic acid + H2O in the cytosol. 13-hydroperoxy-H4-neuroprostane to 13-hydroxy-E4-neuroprostane conversion, no gene assigned. PMID 12088281, 10694406. MetaNetX MNXR138776.
- 14-hydroperoxy-H4-neuroprostane + ascorbate <=> 14-hydroxy-E4-neuroprostane + dehydroascorbic acid + H2O in the cytosol. 14-hydroperoxy-H4-neuroprostane to 14-hydroxy-E4-neuroprostane conversion, no gene assigned. PMID 12088281, 10694406. MetaNetX MNXR138774.
- 14-hydroperoxy-H4-neuroprostane + ascorbate <=> 14-hydroxy-D4-neuroprostane + dehydroascorbic acid + H2O in the cytosol. 14-hydroperoxy-H4-neuroprostane to 14-hydroxy-D4-neuroprostane conversion, no gene assigned. PMID 12088281, 10694406. MetaNetX MNXR138775.
- 20-hydroperoxy-H4-neuroprostane + ascorbate <=> 20-hydroxy-D4-neuroprostane + dehydroascorbic acid + H2O in the cytosol. 20-hydroperoxy-H4-neuroprostane to 20-hydroxy-D4-neuroprostane conversion, no gene assigned. PMID 12088281, 10694406. MetaNetX MNXR138777.
- 20-hydroperoxy-H4-neuroprostane + ascorbate <=> 20-hydroxy-E4-neuroprostane + dehydroascorbic acid + H2O in the cytosol. 20-hydroperoxy-H4-neuroprostane to 20-hydroxy-E4-neuroprostane conversion, no gene assigned. PMID 12088281, 10694406. MetaNetX MNXR138778.
- dehydroascorbic acid + H2O + peptidylamidoglycolate <=> ascorbate + O2 + peptidylglycine in the cytosol. [peptide]-glycine,ascorbate:oxygen oxidoreductase (2-hydroxylating) (EC 1.14.17.3), encoded by PAM. Rhea 21452.
- 10-peroxy-docosahexaenoate + ascorbate + O2 => 14-hydroperoxy-H4-neuroprostane + monodehydroascorbate in the cytosol. 10-peroxy-docosahexaenoate to 14-hydroperoxy-H4-neuroprostane conversion, no gene assigned. PMID 12088281, 10694406.
- 2 DHA + 3 O2 => 10-hydroperoxy-H4-neuroprostane + 14-peroxy-docosahexaenoate + H+ in the cytosol. DHA to 10-hydroperoxy-H4-neuroprostane conversion, no gene assigned. PMID 12088281, 10694406. MetaNetX MNXR103735.
- 2 DHA + 3 O2 => 11-hydroperoxy-H4-neuroprostane + 7-peroxy-docosahexaenoate + H+ in the cytosol. DHA to 11-hydroperoxy-H4-neuroprostane conversion, no gene assigned. PMID 12088281, 10694406. MetaNetX MNXR103736.
- 2 DHA + 3 O2 => 13-hydroperoxy-H4-neuroprostane + 17-peroxy-docosahexaenoate + H+ in the cytosol. DHA to 13-hydroperoxy-H4-neuroprostane conversion, no gene assigned. PMID 12088281, 10694406. MetaNetX MNXR103737.
- 13-hydroperoxy-H4-neuroprostane + 2 H+ <=> 13-hydroxy-D4-neuroprostane + H2O in the cytosol. 13-hydroperoxy-H4-neuroprostane to 13-hydroxy-D4-neuroprostane conversion, no gene assigned. PMID 12088281, 10694406. MetaNetX MNXR103750.
- 2 DHA + 3 O2 => 14-peroxy-docosahexaenoate + 17-hydroperoxy-H4-neuroprostane + H+ in the cytosol. DHA to 14-peroxy-docosahexaenoate conversion, no gene assigned. PMID 12088281, 10694406. MetaNetX MNXR103739.
- 17-hydroperoxy-H4-neuroprostane + 2 H+ <=> 17-hydroxy-E4-neuroprostane + H2O in the cytosol. 17-hydroperoxy-H4-neuroprostane to 17-hydroxy-E4-neuroprostane conversion, no gene assigned. PMID 12088281, 10694406. MetaNetX MNXR103751.
- 17-hydroperoxy-H4-neuroprostane + 2 H+ <=> 17-hydroxy-D4-neuroprostane + H2O in the cytosol. 17-hydroperoxy-H4-neuroprostane to 17-hydroxy-D4-neuroprostane conversion, no gene assigned. PMID 12088281, 10694406. MetaNetX MNXR103752.
- 2 DHA + 3 O2 => 16-peroxy-docosahexaenoate + 20-hydroperoxy-H4-neuroprostane + H+ in the cytosol. DHA to 16-peroxy-docosahexaenoate conversion, no gene assigned. PMID 12088281, 10694406. MetaNetX MNXR103738.
- cocaine + H2O => benzoate + ecgonine-methyl ester + H+ in the cytosol. cocaine benzoylhydrolase (EC 3.1.1.1, 3.1.1.84, 3.1.1.56), encoded by CES5A or CES3 or CES2 or CES1. Rhea 27506; KEGG R06728; MetaNetX MNXR190826.
- cocaine + H2O => benzoate + ecgonine-methyl ester + H+ in the endoplasmic reticulum. cocaine benzoylhydrolase (EC 3.1.1.84), encoded by CES2. Rhea 27506; KEGG R06728; MetaNetX MNXR190826.
- ecgonine-methyl ester + H2O => ecgonine + H+ + methanol in the endoplasmic reticulum. arylacetamide deacetylase (ecgonine-methyl ester) (EC 3.1.1.3), encoded by AADAC. KEGG R06729.
- dextrin + H2O => dextrin(n-1) + glucose in the cytosol. Dextrin 6-alpha-D-glucanohydrolase (EC 3.2.1.3, 3.2.1.10), encoded by SI or KANSL3 or MGAM. KEGG R01791.
- H2O + isomaltose => 2 glucose in the extracellular. Isomaltose 6-alpha-D-glucanohydrolase (EC 3.2.1.10), encoded by SI. PMID 17194452. Rhea 68864; KEGG R01718; MetaNetX MNXR145630.
- 1-deoxy-1-(N6-lysino)-D-fructose + ATP <=> ADP + fructoselysine-3-phosphate + H+ in the cytosol. fructosamine 3 kinase (1-deoxy-1-(N6-lysino)-D-fructose) (EC 2.7.1.-), encoded by FN3K. PMID 11016445, 11016445. MetaNetX MNXR143332.
- ADP + fructoseglycine-ketone-3-phosphate + H+ <=> ATP + fructoseglycine in the cytosol. fructoseglycine-ketone-3-phosphate to fructoseglycine conversion (EC 2.7.1.-), encoded by FN3KRP or FN3K or FGGY. PMID 11016445, 11016445. MetaNetX MNXR103476.
- H2O + neurotensin => neurotensin 1-10 + neurotensin 11-13 in the cytosol. neurolysin (neurotensin) (EC 3.4.24.16), encoded by NLN. PMID 11284698, 9257187, 8869556. MetaNetX MNXR206507.
- dynorphin A-(1-8) + H2O => dynorphin A-(1-5) + dynorphin A-(6-8) in the cytosol. thimet oligopeptidase (dynorphin A-(1-8)) (EC 3.4.24.15), encoded by THOP1. PMID 11284698, 8373360. MetaNetX MNXR103499.
- H+ + L-sorbose + NADH <=> L-iditol + NAD+ in the cytosol. L-iditol:NAD+ 2-oxidoreductase (EC 1.1.1.14), encoded by SORD. PMID 6870831. Rhea 10160; KEGG R07145; MetaNetX MNXR110845.
- 2,3-cyclic-UMP + H2O => 3-UMP + H+ in the cytosol. 2',3'-Cyclic UMP 3'-nucleotidohydrolase (EC 3.1.4.37), encoded by CNP. PMID 12225906, 12225906, 12225906, 12225906. Rhea 27878; KEGG R03538; MetaNetX MNXR190422.
- H2O + neuromedin B => neuromedin B(1-3) + neuromedin B(4-10) in the cytosol. tripeptidyl peptidase (neuromedin B) (EC 3.4.14.9), encoded by TPP1. PMID 12038963. MetaNetX MNXR103645.
- H2O + neuromedin N => leucine + neuromedin N(1-4) in the cytosol. carboxypeptidase A (neuromedin N) (EC 3.4.17.1, 3.4.17.15), encoded by CPA1 or CPA2 or CPA5 or CPA3 or CPA6. PMID 1309362. MetaNetX MNXR103646.
- hippurate + SAM => H+ + O-methylhippurate + SAH in the cytosol. catechol O-methyltransferase (hippurate) (EC 2.1.1.6), encoded by COMT or LRRC51. PMID 4436409. MetaNetX MNXR103614.
- 2 H2O + somatostatin => alanine + glycine + somatostatin fragment 3-14 in the cytosol. tissue kallikrein (somatostatin) (EC 3.4.21.35), encoded by KLK1 or KLK2. PMID 9355730. MetaNetX MNXR206545.
- H2O + TRH => 5-oxoproline + histidyl-prolinamide in the cytosol. thyrotropin releasing hormone degrading enzyme (TRH) (EC 3.4.19.6), encoded by TRHDE. PMID 10491199. MetaNetX MNXR143335.
- H2O + N-acetyl-seryl-aspartyl-lysyl-proline => lysyl-proline + N-acetyl-seryl-aspartate in the cytosol. angiotensin I converting enzyme (N-acetyl-seryl-aspartyl-lysyl-proline) (EC 3.4.15.1), encoded by ACE. PMID 11244003. MetaNetX MNXR143338.
- beta-casomorphin + H2O => beta-casomorphin (1-6) + isoleucine in the cytosol. angiotensin I converting enzyme (beta-casomorphin) (EC 3.4.15.-), encoded by ACE2. PMID 10969042, 11815627. MetaNetX MNXR103492.
- H2O + neocasomorphin => isoleucine + neocasomorphin (1-5) in the cytosol. angiotensin I converting enzyme (neocasomorphin) (EC 3.4.15.-), encoded by ACE2. PMID 10969042, 11815627. MetaNetX MNXR103493.
- apelin-13 + H2O => apelin-(1-12) + phenylalanine in the cytosol. angiotensin I converting enzyme (apelin-13) (EC 3.4.15.-), encoded by ACE2. PMID 11815627, 10969042, 11384769. MetaNetX MNXR103494.
- 2 H2O + kinetensin => kinetensin 1-7 + leucine + phenylalanine in the cytosol. chymase (kinetensin) (EC 3.4.21.39), encoded by CMA1. PMID 1800960. MetaNetX MNXR103643.
- H2O + kinetensin => kinetensin 1-8 + leucine in the cytosol. carboxypeptidase A (kinetensin) (EC 3.4.17.1, 3.4.17.15), encoded by CPA1 or CPA2 or CPA5 or CPA3 or CPA6. PMID 1800960. MetaNetX MNXR103644.
- 2 H2O + kinetensin => kinetensin 1-3 + kinetensin 4-8 + leucine in the extracellular. tryptase (kinetensin) (EC 3.4.21.59), encoded by TPSD1 or TPSAB1 or TPSB2. PMID 1800960. MetaNetX MNXR162467.
- H2O + P1,P4-bis(5-guanosyl)-tetraphosphate => GMP + GTP + 2 H+ in the cytosol. P1,P4-bis(5'-guanosyl)-tetraphosphate guanylylhydrolase (EC 3.6.1.17), encoded by NUDT2. Rhea 22485, 22484; KEGG R01232; MetaNetX MNXR189108.
- chitin + H2O => chitin(n-1) + N-acetylglucosamine in the cytosol. [1,4-(N-Acetyl-beta-D-glucosaminyl)]n glycanohydrolase (EC 3.2.1.14), encoded by MANSC1 or CHIT1 or CHIA. KEGG R01206; MetaNetX MNXR96717.
- glycoprotein-N-acetyl-D-glucosaminyl-phospho-D-mannose + H2O <=> glycoprotein-phospho-D-mannose + N-acetylglucosamine in the cytosol. N-acetylglucosamine-1-phosphodiester alpha-N-acetylglucosaminidase (EC 3.1.4.45), encoded by NAGPA. Rhea 24372; KEGG R04373; MetaNetX MNXR139273.
- (ADP-D-ribosyl)n+1-acceptor + NAD+ <=> (ADP-D-ribosyl)n-acceptor + H+ + nicotinamide in the cytosol. NAD+:poly(adenosine diphosphate D-ribose)ADP-D-ribosyltransferase (EC 2.4.2.30), encoded by (TNKS2 and TNKS) or PARP3 or PARP12 or PARP4 or ZC3HAV1 or PARP11 or PARP2 or PARP6 or PARP9 or PARP16 or PARP1 or PARP8 or TIPARP or PARP14 or PARP15 or PARP10. KEGG R04176.
- H2O + ubiquitin C terminal thiolester => H+ + thiol + ubiquitin in the cytosol. Ubiquitin-C-terminal-thiolester hydrolase (EC 3.4.19.12), encoded by USP2 or USP28 or USP36 or USP13 or OTUD5 or USP33 or CYLD or USP40 or USP48 or USP14 or USP11 or USP10 or USP31 or USP42 or USP46 or USP5 or USP4 or USP9Y or USP34 or USP35 or USP45 or STAMBP or USP22 or USP9X or USP6 or USP29 or USP26 or USP30 or USP15 or USP37 or USP44 or USP20 or STAMBPL1 or USP8 or USP3 or USP21 or USP12 or USP43 or USP25 or USP16 or USP41P or USP24 or USP1 or USP49 or USP38 or USP47 or USP32 or USP19 or USP18 or USP7 or USP17L2 or USP17L5 or USP17L30 or USP17L26 or USP17L25 or USP17L28 or USP17L29 or USP17L24 or USP17L27 or USP51 or USP17L22 or USP27X. KEGG R02418; MetaNetX MNXR107493.
- [protein]-L-lysine + ATP + ubiquitin => [protein]-N-ubiquityllysine + AMP + PPi in the cytosol. E2 ubiquitin-conjugating enzyme ([protein]-L-lysine) (EC 2.3.2.23, 2.3.2.27, 6.2.1.45), encoded by (RNF40 and RNF20) or (UBA2 and SAE1) or (RNF2 and RING1) or HECW1 or MYCBP2 or MYLIP or UBE3C or RNF216 or UBR7 or RNF14 or UBR2 or UBA6 or RNF19A or NEDD4L or NEDD4 or RNF126 or RAD18 or HLTF or UBE2D1 or CHFR or MKRN2 or UBE2T or UBE2A or UBE2K or ITCH or UBE2D4 or CNOT4 or RNF13 or HACE1 or HUWE1 or BRAP or MUL1 or RNF31 or HECTD1 or MARCHF2 or CDC34 or CCNB1IP1 or RNF125 or MIB1 or MID1 or MGRN1 or STUB1 or UBE2I or HERC1 or UBE2W or UBR5 or CBLL1 or UBE2R2 or NEURL1 or UBE2S or RNF167 or SMURF2 or UBE2D3 or UBE4A or CBL or RNF8 or RNF130 or UBE3A or CBLB or FANCL or BIRC6 or RNF19B or RNF146 or UBE2B or TRIM32 or RBBP6 or WWP1 or HECTD3 or UBR4 or HERC2 or UBE2M or UBE4B or UBA1 or UBE2D2 or TRAF7 or TRIM5 or UBE2G1 or RNF128 or MKRN1 or RNF138 or MDM2 or MARCHF7 or RNF144B or BARD1 or HECW2 or HERC3 or RNF185 or MARCHF9 or UBE2Q2 or CBLC or COP1 or UBR3 or MARCHF4 or UBA3 or MARCHF1 or MARCHF6 or RNF217 or SHPRH or UHRF2 or LRSAM1 or HERC4 or UBE3B or RNF144A or TRIP12 or TRIM11 or SH3RF1 or SH3RF2 or UBE2L6 or TRIM63 or UBE2Z or UBR1 or AMFR or UBE2J2 or UBE2Q1 or SYVN1 or ZSWIM2 or RNF149 or RNF25 or RCHY1 or RNF123 or RNF180 or HECTD2 or MARCHF8 or RAG1 or RNF187 or RFWD3 or UBE2E3 or UBE2E1 or RNF139 or SH3RF3 or MARCHF10 or MARCHF3 or UBE2C or CBLL2 or UBE2O or RNF152 or UBE2U or UBE2N or MKRN3 or ZNRF2 or RNF182 or PJA1 or SIAH2 or RNF41 or UBA7 or UBE2E2 or TTC3 or MARCHF11 or UBE2F or UBE2G2 or PRKN or UBE2L3 or ZNRF1 or UBE2H or NHLRC1 or RNF133 or SIAH1 or TRIM33 or MIB2 or TOPORS or MARCHF5 or WWP2 or SMURF1 or UBE2J1 or DZIP3 or PJA2 or RNF5 or NEURL1B or UBE2QL1 or RNF103 or RNF115 or UHRF1. KEGG R03876.
- peptidylproline-(omega=0) <=> peptidylproline-(omega=180) in the cytosol. Peptidylproline cis-trans-isomerase (EC 5.2.1.8), encoded by (PPIE and PPWD1 and PPIL1 and PPIL3) or FKBP4 or FKBP6 or FKBP7 or FKBP1A or FKBP5 or PPIL2 or FKBP3 or PIN4 or FKBP8 or FKBP14 or PPIF or NKTR or FKBP1B or FKBP9 or PIN1 or PPIL4 or FKBP11 or PPIG or FKBP10 or CWC27 or PPIB or PPIC or PPID or PPIH or FKBP2 or PPIA or PPIAL4G or PPIAL4A or PPIAL4C or PPIAL4E. Rhea 16237; KEGG R04273; MetaNetX MNXR148629.
- CoA + H+ + histone-N6-acetyl-L-lysine <=> acetyl-CoA + histone-L-lysine in the cytosol. Acetyl-CoA:histone acetyltransferase (EC 2.3.1.48), encoded by (CREBBP and NCOA3) or KAT6A or NCOA1 or EP300 or KAT8 or KAT2A or KAT2B or GTF3C4 or HAT1 or CDY2B or CLOCK or KAT7 or KAT6B or CDY1 or CDY1B or KAT5 or CDY2A. Rhea 21992; KEGG R03552; MetaNetX MNXR148222.
- acetanilide + CoA <=> acetyl-CoA + aniline in the cytosol. Acetyl-CoA:arylamine N-acetyltransferase (EC 2.3.1.5), encoded by NAT2 or NAT1. KEGG R02387; MetaNetX MNXR107481.
- [protein]-L-glutamine + alkylamine => [protein]-N5-alkylglutamine + NH4+ in the cytosol. Protein-glutamine:amine gamma-glutamyltransferase (EC 2.3.2.13), encoded by TGM1 or TGM5 or F13A1 or TGM3 or F13B or TGM7 or TGM4 or TGM6 or TGM2. Rhea 43768; KEGG R03983; MetaNetX MNXR148490.
- apppA + H2O => ADP + AMP + 2 H+ in the cytosol. P1,P3-bis(5'-adenosyl)-triphosphate adenylohydrolase (EC 3.6.1.29), encoded by FHIT. Rhea 13894, 13893; KEGG R00187; MetaNetX MNXR96340.
- H2O + S-palmitoylprotein => [protein]-L-cysteine + H+ + palmitate in the cytosol. S-palmitoylprotein hydrolase (EC 3.1.2.22), encoded by PPT1 or EGFL8. KEGG R08602; MetaNetX MNXR112123.
- [protein]-L-cysteine + DNA containing 6-O-methylguanine => [protein]-S-methyl-L-cysteine + DNA containing guanine in the cytosol. DNA-6-O-methylguanine:protein-L-cysteine S-methyltransferase (EC 2.1.1.63), encoded by MGMT. PMID 34982531. Rhea 24000; KEGG R04314; MetaNetX MNXR148650.
- [protein]-L-isoaspartate-methyl ester + H+ + SAH <=> [protein]-L-isoaspartate + SAM in the cytosol. S-Adenosyl-L-methionine:protein-L-isoaspartate O-methyltransferase (EC 2.1.1.77), encoded by PCMT1. Rhea 12705; KEGG R04190; MetaNetX MNXR108722.
- 2 ferrocytochrome C + H+ + NADP+ <=> 2 ferricytochrome C + NADPH in the cytosol. NADPH:ferricytochrome oxidoreductase (EC 1.6.2.4), encoded by POR. KEGG R00106; MetaNetX MNXR106391.
- H2O + oxytocin => glycinamide + H+ + oxytocin 1-8 in the cytosol. prolyl endopeptidase (oxytocin) (EC 3.4.21.26), encoded by PREP.
- ATP + rhodopsin => ADP + phosphorhodopsin in the cytosol. ATP:rhodopsin phosphotransferase (EC 2.7.11.14), encoded by GRK7 or GRK1. Rhea 23356; KEGG R02903; MetaNetX MNXR147904.
- 6-methylmercaptopurine + H+ + SAH <=> SAM + thiopurine in the cytosol. S-Adenosyl-L-methionine:thiopurine S-methyltransferase (EC 2.1.1.67), encoded by TPMT. Rhea 12609; KEGG R03701; MetaNetX MNXR108354.
- ADP + alpha tubulin + H+ + Pi <=> ATP + detyrosinated alpha-tubulin + tyrosine in the cytosol. alpha-tubulin:L-tyrosine ligase (ADP-forming) (EC 6.3.2.25), encoded by TTL or BRPF1. Rhea 17605; KEGG R04730; MetaNetX MNXR151849.
- 3-phosphopolynucleotide + H2O => Pi + polynucleotide in the cytosol. Polynucleotide 3'-phosphohydrolase (EC 3.1.3.32), encoded by PNKP. Rhea 14113; KEGG R02248; MetaNetX MNXR107405.
- 5-phosphopolynucleotide + H2O => Pi + polynucleotide in the cytosol. 5'-Phosphopolynucleotide 5'-phosphohydrolase (EC 3.1.3.33), encoded by RNGTT. Rhea 67772; KEGG R02249; MetaNetX MNXR107406.
- (5)ppPur-mRNA + GTP => G(5)pppR-RNA + PPi in the cytosol. GTP:mRNA guanylyltransferase (EC 2.7.7.50), encoded by RNGTT. Rhea 54592; KEGG R03828; MetaNetX MNXR108458.
- G(5)pppR-RNA + SAM <=> m7G(5')pppR-RNA + SAH in the cytosol. S-adenosyl-L-methionine:mRNA (guanine-N7-)-methyltransferase (EC 2.1.1.56), encoded by RNMT. Rhea 11220; KEGG R03805; MetaNetX MNXR108440.
- H+ + m7G(5')pppRm-RNA (mRNA containing a 2'-O-methylpurine cap) + SAH <=> m7G(5')pppR-RNA + SAM in the cytosol. cap methyltransferase (m7G(5')pppRm-RNA (mRNA...) (EC 2.1.1.57), encoded by CMTR1. Rhea 19617; KEGG R03922; MetaNetX MNXR108528.
- H+ + m7G(5')pppm6Am (mRNA containing an N6,2'-O-dimethyladenosine cap) + SAH <=> m7G(5')pppAm + SAM in the cytosol. S-Adenosyl-L-methionine:mRNA (2'-O-methyladenosine-N6-)-methyltransferase (EC 2.1.1.62), encoded by METTL3. Rhea 22744; KEGG R03788; MetaNetX MNXR108424.
- CoA + N-tetradecanoylglycylpeptide <=> glycylpeptide + myristoyl-CoA in the cytosol. Tetradecanoyl-CoA:glycylpeptide N-tetradecanoyltransferase (EC 2.3.1.97), encoded by NMT1 or NMT2. Rhea 15521; KEGG R03992; MetaNetX MNXR151694.
- H2O + NG,NG-dimethyl-L-arginine => citrulline + dimethylamine in the cytosol. Nomega,Nomega'-dimethyl-L-arginine dimethylamidohydrolase (EC 3.5.3.18), encoded by DDAH1. Rhea 17305; KEGG R02513; MetaNetX MNXR107556.
- NADPH + O2 + trimethylamine => H2O + NADP+ + trimethylamine-N-oxide in the cytosol. N,N,N-trimethylamine,NADPH:oxygen oxidoreductase (N-oxide-forming) (EC 1.14.13.8), encoded by FMO3 or FMO1 or FMO4 or FMO2 or FMO5. Rhea 31979; KEGG R05623; MetaNetX MNXR109720.
- H2O + N-acetyl-O-acetylneuraminate => acetate + N-acetylneuraminate in the cytosol. N-Acyl-O-acetylneuraminate O-acetylesterase (EC 3.1.1.53), encoded by SIAE. KEGG R01810; MetaNetX MNXR205733.
- guanine + tRNA-queuine <=> queuine + tRNA-guanine in the cytosol. tRNA-guanosine34:queuine tRNA-D-ribosyltransferase (EC 2.4.2.29), encoded by QTRT2 or QTRT1. Rhea 16633; KEGG R03789; MetaNetX MNXR148356.
- H+ + SAH + tRNA containing N2-methylguanine <=> SAM + tRNA-guanine in the cytosol. S-Adenosyl-L-methionine:tRNA guanine N2-methyltransferase (EC 2.1.1.214, 2.1.1.215, 2.1.1.216), encoded by TRMT11 or TRMT1. KEGG R00598; MetaNetX MNXR146984.
- SAH + tRNA containing N7-methylguanine <=> SAM + tRNA-guanine in the cytosol. S-Adenosyl-L-methionine:tRNA guanine N7-methyltransferase (EC 2.1.1.33), encoded by METTL1. Rhea 42708; KEGG R00600; MetaNetX MNXR146989.
- H+ + SAH + tRNA containing 5-methylaminomethyl-2-thiouridylate <=> SAM + tRNA containing 5-aminomethyl-2-thiouridine in the cytosol. S-adenosyl-L-methionine:tRNA 5-methylaminomethyl-2-thiouridine methyltransferase (EC 2.8.1.-), encoded by TRMU. Rhea 19569; KEGG R00601; MetaNetX MNXR146991.
- H2O + N-substituted aminoacyl tRNA => N-substituted amino acid + tRNA in the cytosol. Aminoacyl-tRNA aminoacylhydrolase (EC 3.1.1.29), encoded by PTRH2 or MRPL58 or PTRH1. Rhea 54448; KEGG R04238.
- dimethylallyl-PP + tRNA => PPi + tRNA containing 6-isopentenyladenosine in the cytosol. delta2-isopentenyl-diphosphate:tRNA isopentenyltransferase (EC 2.5.1.75), encoded by TRIT1. Rhea 26482; KEGG R01122.
- tRNA-pseudouridine <=> tRNA-uridine in the cytosol. tRNA-uridine uracilmutase (EC 5.4.99.12), encoded by PUS1. Rhea 54572; KEGG R03020; MetaNetX MNXR189142.
- arsenite + SAM <=> H+ + methylarsonate + SAH in the cytosol. arsenite methyltransferase (arsenite) (EC 2.1.1.137), encoded by AS3MT. MetaNetX MNXR149312.
- [beta-adrenergic-receptor] + ATP + H+ => ADP + phospho-[beta adrenergic receptor] in the cytosol. ATP:beta-adrenergic-receptor phosphotransferase (EC 2.7.11.15), encoded by GRK3 or GRK2. Rhea 19429; KEGG R03274; MetaNetX MNXR108067.
- H2O + N-acetylmuramoyl-ala => alanine + N-acetylmuramate in the cytosol. N-Acetylmuramoyl-Ala amidohydrolase (EC 3.5.1.28), encoded by PGLYRP1 or PGLYRP3 or PGLYRP2 or PGLYRP4. Rhea 31083; KEGG R04112; MetaNetX MNXR118592.
- H2O + N4-(acetyl-beta-D-glucosaminyl)asparagine => aspartate + H+ + N-acetyl-beta-D-glucosaminylamine in the cytosol. N4-(beta-N-Acetyl-D-glucosaminyl)-L-asparagine amidohydrolase (EC 3.5.1.26), encoded by AGA. Rhea 11545, 11544; KEGG R03421; MetaNetX MNXR108158.
- 4-N-(n-acetyl-D-glucosaminyl)-protein + H2O => N-acetyl-beta-D-glucosaminylamine + peptide-L-aspartate in the cytosol. N-linked-glycopeptide-(N-acetyl-beta-D-glucosaminyl)-L-asparagine amidohydrolase (EC 3.5.1.52), encoded by NGLY1. KEGG R08707; MetaNetX MNXR150396.
- AKG + O2 + peptide-L-aspartate => CO2 + peptide-3-hydroxy-L-aspartate + succinate in the cytosol. Peptide-L-aspartate,2-oxoglutarate:oxygen oxidoreductase (3-hydroxylating) (EC 1.14.11.16), encoded by HIF1AN or ASPH. Rhea 11508; KEGG R04073; MetaNetX MNXR148539.
- (indol-3-yl)acetamide + H2O => H+ + indoleacetate + NH3 in the cytosol. Indole-3-acetamide amidohydrolase (EC 3.5.1.4), encoded by FAAH2. Rhea 34371; KEGG R03096; MetaNetX MNXR154639.
- 3-methyl-2-oxobutanoate-dehydrogenase-phosphate + ADP <=> 3-methyl-2-oxobutanoate-dehydrogenase + ATP + H+ in the cytosol. ATP:[3-methyl-2-oxobutanoate dehydrogenase (lipoamide)] phosphotransferase (EC 2.7.11.4), encoded by BCKDK. Rhea 17301; KEGG R03516; MetaNetX MNXR108221.
- H2O + sn-glycero-3-phospho-1-inositol => glycerol + H+ + inositol-1-phosphate in the cytosol. sn-Glycero-3-phospho-1-inositol inositolphosphohydrolase (EC 3.1.4.43), encoded by GDPD2 or ANXA3. Rhea 14033; KEGG R03331; MetaNetX MNXR108099.
- H2O + sn-glycero-3-phospho-1-inositol => H+ + inositol + sn-glycerol-3-phosphate in the cytosol. 1-(sn-glycero-3-phospho)-1D-myo-inositol glycerophosphohydrolase (EC 3.1.4.44), encoded by GDE1. Rhea 16501; KEGG R01193; MetaNetX MNXR189644.
- H+ + NADH + vitamin K <=> NAD+ + reduced vitamin K in the cytosol. NADH:(quinone-acceptor) oxidoreductase (EC 1.6.5.2, 1.10.5.1), encoded by NQO2 or NQO1. KEGG R03643; MetaNetX MNXR108322.
- H+ + L-arginyl-protein + tRNA(arg) <=> [protein] + L-arginyl-tRNA(arg) in the cytosol. L-arginyl-tRNA(Arg):protein arginyltransferase (EC 2.3.2.8), encoded by ATE1. Rhea 10208; KEGG R03862; MetaNetX MNXR108483.
- L-glutaminyl-peptide => 5-oxoprolyl-peptide + NH3 in the cytosol. L-Glutaminyl-peptide gamma-gluramyltransferase (cyclizing) (EC 2.3.2.5), encoded by QPCT. Rhea 23652; KEGG R04058.
- H2O + oxidized thioredoxin + peptide-L-methionine <=> peptide-L-methionine-(S)-S-oxide + thioredoxin in the cytosol. methionine sulfoxide reductase A (oxidized thioredoxin) (EC 1.8.4.11), encoded by MSRA. Rhea 14217; KEGG R04120; MetaNetX MNXR148562.
- H2O + O2 + peptidyl-L-lysyl-peptide => H2O2 + NH4+ + peptidyl-allysyl-peptide in the cytosol. protein-L-lysine:oxygen 6-oxidoreductase (deaminating) (EC 1.4.3.13), encoded by LOX or LOXL2. Rhea 24544; KEGG R04239.
- ATP + RNA-3-terminal-phosphate => AMP + PPi + RNA-terminal-2,3-cyclic-phosphate in the cytosol. RNA-3'-phosphate:RNA ligase (cyclizing, AMP-forming) (EC 6.5.1.4), encoded by RTCA. Rhea 23976; KEGG R04274; MetaNetX MNXR148631.
- lysosomal-enzyme-D-mannose + UDP-N-acetylglucosamine <=> lysosomal-enzyme-N-acetyl-D-glucosaminyl-phospho-D-mannose + UMP in the cytosol. N-acetylglucosamine-1-phosphate transferase subunits alpha and beta (EC 2.7.8.17), encoded by GNPTAB. Rhea 13581; KEGG R04291; MetaNetX MNXR148637.
- H+ + peptide-2-[3-carboxy-3-(methylammonio)propyl]-L-histidine + SAH <=> peptide-2-(3-carboxy-3-aminopropyl)-L-histidine + SAM in the cytosol. diphthamide biosynthesis (peptide-2-[3-carboxy-3...) (EC 2.1.1.98), encoded by DPH5. Rhea 36419; KEGG R04481; MetaNetX MNXR205757.
- 2 [methionine synthase]-cob(II)alamin + NADPH + 2 SAM <=> 2 [methionine synthase]-methylcob(I)alamin + H+ + NADP+ + 2 SAH in the cytosol. 5-methyltetrahydrofolate-homocysteine methyltransferase reductase (EC 1.16.1.8), encoded by MTRR. Rhea 23908; KEGG R05182.
- formyl-L-methionyl-peptide + H2O => formate + H+ + methionyl-peptide in the cytosol. Formyl-L-methionyl peptide amidohydrolase (EC 3.5.1.88), encoded by PDF. Rhea 24420; KEGG R05635; MetaNetX MNXR149261.
- diphospho-myo-inositol-polyphosphate + H2O => H+ + myo-inositol-polyphosphate + Pi in the cytosol. diphospho-myo-inositol-polyphosphate diphosphohydrolase (EC 3.6.1.52), encoded by NUDT10 or NUDT4 or NUDT11 or NUDT3. KEGG R05777; MetaNetX MNXR109829.
- 3-(acyloxy)acyl group of bacterial toxin + 2 H2O => 3-hydroxyacyl group of bacterial toxin + 2 H+ + 2 fatty acid pool in the cytosol. acyloxyacyl hydrolase (EC 3.1.1.77), encoded by AOAH. KEGG R05792.
- cis-beta-D-glucosyl-2-hydroxycinnamate + H2O => cis-2-hydroxycinnamate + glucose + H+ in the cytosol. beta-D-Glucosyl-2-coumarinate glucohydrolase (EC 3.2.1.21), encoded by GBA3. Rhea 31223; KEGG R04998; MetaNetX MNXR190732.
- H2O + lactose-6-phosphate => lactose + Pi in the extracellular. beta-galactosidase (lactose-6-phosphate) (EC 3.2.1.23), encoded by LCT and GLB1L and GLB1 and TMPPE. PMID 3109378. MetaNetX MNXR189045.
- H+ + N-acetyl-L-glutamate-5-phosphate + NADPH => N-acetyl-L-glutamate 5-semialdehyde + NADP+ + Pi in the mitochondria. N-acetyl-L-glutamate-5-semialdehyde:NADP+ 5-oxidoreductase (phosphrylating) (EC 1.2.1.41), encoded by ALDH18A1. Rhea 21588; KEGG R03443; MetaNetX MNXR95530.
- 2-phosphoglycolate + H2O => glycolate + Pi in the cytosol. 2-phosphoglycolate phosphohydrolase (EC 3.1.3.18), encoded by PGP. Rhea 14370, 14369; KEGG R01334; MetaNetX MNXR102543.
- CTP + H+ + N-trimethyl-2-aminoethylphosphonate => CMP-N-trimethyl-2-aminoethylphosphonate + PPi in the cytosol. CTP:choline-phosphate cytidylyltransferase (EC 2.7.7.15), encoded by PCYT1B or PCYT1A. KEGG R02590.
- 2-aminoethylphosphonate + CTP + H+ => CMP-2-aminoethylphosphonate + PPi in the cytosol. CTP:ethanolamine-phosphate cytidylyltransferase (EC 2.7.7.14), encoded by PCYT2. Rhea 63448; KEGG R04247; MetaNetX MNXR190964.
- H2O + retinyl palmitate => H+ + palmitate + retinol in the extracellular. retinyl-palmitate palmitohydrolase, encoded by CLPS. PMID 10769148, 8017323. Rhea 13933; KEGG R02368.
- N-methylputrescine + O2 => 1-methylpyrrolinium + H+ + H2O2 + NH3 in the cytosol. primary-amine oxidase (N-methylputrescine) (EC 1.4.3.21, 1.4.3.22), encoded by AOC1 or AOC3 or AOC2. KEGG R04027; MetaNetX MNXR101975.
- H2O + NAD+ + perillyl aldehyde => 2 H+ + NADH + perillic acid in the cytosol. Aldehyde:NAD+ oxidoreductase (EC 1.2.1.3), encoded by ALDH3A2 or ALDH2 or ALDH1B1 or ALDH9A1 or ALDH7A1. Rhea 31299; KEGG R06366; MetaNetX MNXR103375.
- H2O + NAD+ + perillyl aldehyde => 2 H+ + NADH + perillic acid in the mitochondria. Aldehyde:NAD+ oxidoreductase (EC 1.2.1.4, 1.2.1.5), encoded by ALDH2 or ALDH1B1 or ALDH7A1. Rhea 31299; KEGG R06366; MetaNetX MNXR103375.
- H2O + trans-2-methyl-5-isopropylhexa-2,5-dienoyl-CoA => 3-hydroxy-2,6-dimethyl-5-methylene-heptanoyl-CoA in the mitochondria. trans-2-Methyl-5-isopropylhexa-2,5-dienoyl-CoA hydro-lyase (EC 4.2.1.18), encoded by AUH. KEGG R06412; MetaNetX MNXR188888.
- H2O + trans-2-methyl-5-isopropylhexa-2,5-dienoyl-CoA => 3-hydroxy-2,6-dimethyl-5-methylene-heptanoyl-CoA in the peroxisome. trans-2-Methyl-5-isopropylhexa-2,5-dienoyl-CoA hydro-lyase (EC 5.3.3.-, 5.3.3.8), encoded by ECH1 or EHHADH. KEGG R06412; MetaNetX MNXR188888.
- cis-2-methyl-5-isopropylhexa-2,5-dienoyl-CoA + H2O => 3-hydroxy-2,6-dimethyl-5-methylene-heptanoyl-CoA in the mitochondria. 3-hydroxy-2,6-dimethyl-5-methylene-heptanoyl-CoA hydro-lyase (EC 4.2.1.18), encoded by AUH. KEGG R06411; MetaNetX MNXR190748.
- cis-2-methyl-5-isopropylhexa-2,5-dienoyl-CoA + H2O => 3-hydroxy-2,6-dimethyl-5-methylene-heptanoyl-CoA in the peroxisome. 3-hydroxy-2,6-dimethyl-5-methylene-heptanoyl-CoA hydro-lyase (EC 4.2.1.17), encoded by ECH1 or EHHADH. KEGG R06411; MetaNetX MNXR190748.
- H2O + P1,P4-bis(5-adenosyl)-tetraphosphate => AMP + ATP + 2 H+ in the cytosol. P1,P4-bis(5'-adenosyl)-tetraphosphate adenylohydrolase (EC 3.6.1.17), encoded by NUDT2. Rhea 32039; KEGG R00184; MetaNetX MNXR190682.
- gamma-glutamyl-beta-cyanoalanine + H2O => glutamate + H+ + L-3-cyanoalanine in the extracellular. (5-glutamyl)-peptide:amino-acid 5-glutamyltransferase (EC 2.3.2.2), encoded by GGT5 or GGT1 or GGTLC2 or GGT7 or GGT6 or GGTLC3. PMID 1968061. KEGG R03970; MetaNetX MNXR105361.
- glutamate + 2 H+ + L-3-cyanoalanine => CO2 + gamma-glutamyl-3-aminopropiononitrile + H2O in the extracellular. gamma-glutamyl-beta-aminopropiononitrile amidohydrolase (EC 2.3.2.2), encoded by GGT5 or GGT1 or GGTLC2 or GGT7 or GGT6 or GGTLC3. PMID 1968061. MetaNetX MNXR105362.
- 4-hydroxy-all-trans-retinyl-acetate + UDP-glucuronate => H+ + rac-4-hydroxy-4-O-(beta-D-glucuronide)-all-trans-retinyl-acetate + UDP in the cytosol. glucuronosyltransferase (4-hydroxy-all-trans-retinyl-acetate) (EC 2.4.1.17), encoded by UGT2B10 or UGT2A3 or UGT2B28 or UGT3A1 or UGT2B4 or UGT1A6 or UGT3A2 or UGT2B7 or UGT2A1 or UGT2B15 or UGT2B17 or UGT2B11 or UGT1A5 or UGT1A9 or UGT1A1 or UGT1A8 or UGT1A10 or UGT1A3 or UGT1A7 or UGT1A4. PMID 10702251. MetaNetX MNXR103626.
- 4-hydroxy-all-trans-retinyl-acetate + UDP-glucuronate => H+ + rac-4-hydroxy-4-O-(beta-D-glucuronide)-all-trans-retinyl-acetate + UDP in the endoplasmic reticulum. glucuronosyltransferase (4-hydroxy-all-trans-retinyl-acetate) (EC 2.4.1.17), encoded by UGT2B10 or UGT2A3 or UGT2B28 or UGT3A1 or UGT2B4 or UGT1A6 or UGT3A2 or UGT2B7 or UGT2A1 or UGT2B15 or UGT2B17 or UGT2B11 or UGT1A5 or UGT1A9 or UGT1A1 or UGT1A8 or UGT1A10 or UGT1A3 or UGT1A7 or UGT1A4. PMID 10702251. MetaNetX MNXR103626.
- 5-methyltetrahydropteroyltri-L-glutamate + selenohomocysteine => selenomethionine + tetrahydropteroyltri-L-glutamate in the cytosol. 5-methyltetrahydrofolate-homocysteine methyltransferase (EC 2.1.1.13), encoded by MTR. Rhea 45016; KEGG R09365; MetaNetX MNXR112794.
- ATP + 2 D-alanine => ADP + H+ + Pi + D-alanyl-D-alanine in the cytosol. Formation of Alanylalanine (EC 6.3.2.4), no gene assigned. Rhea 11225, 11224; KEGG R01150; MetaNetX MNXR190644.
- GTP + L-hydroxylysine <=> GDP + 5-Phosphonooxy-L-lysine in the cytosol. GTP:5-hydroxy-L-lysine O-phosphotransferase (EC 2.7.1.81), encoded by HYKK. Rhea 19049; KEGG R03378; MetaNetX MNXR190068.
- H2O + 5-Phosphonooxy-L-lysine => 2-aminoadipate 6-semialdehyde + H+ + NH3 + Pi in the cytosol. (5R)-5-phosphooxy-L-lysine phosphate-lyase (deaminating (EC 4.2.3.134), encoded by PHYKPL. Rhea 34091; KEGG R10270; MetaNetX MNXR151227.
- 2 GSH + insulin-(SS) => GSSG + Insulin-(SH)2 in the cytosol. glutathione:insulin oxidoreductase (EC 5.3.4.1), encoded by PDIA5 or PDIA6 or PDIA4 or TMX3 or PDIA3 or P4HB. KEGG R02824; MetaNetX MNXR107753.
- H+ + NADH + 1,4-benzoquinone => NAD+ + hydroquinone in the nucleus. MAR20009 (EC 1.1.1.328, 1.11.1.1, 1.6.5.2), encoded by ADH4. Rhea 60660; MetaNetX MNXR133773.
- H+ + NADH + 1,4-benzoquinone => NAD+ + hydroquinone in the cytosol. MAR20010 (EC 1.1.1.328, 1.11.1.1, 1.6.5.2), encoded by ADH4. Rhea 60660; MetaNetX MNXR133773.
- AKG + (S)-3-hydroxybutanoate => acetoacetate + (R)-2-hydroxyglutarate in the mitochondria. MAR20013 (EC 1.1.99.24), encoded by ADHFE1. Rhea 23048; KEGG R03225; MetaNetX MNXR108031.
- hydroxymethylglutathione + NADP+ => formylglutathione + H+ + NADPH in the cytosol. MAR20044 (EC 1.1.1.284), encoded by ADH5. Rhea 19981; KEGG R07140; MetaNetX MNXR110840.
- H2O + 2-O-acetyl-ADP-D-ribose => acetate + ADP-ribose + H+ in the nucleus. MAR20099 (EC 3.1.1.106), encoded by MACROD2 or MACROD1 or OARD1. Rhea 57060; KEGG R12391; MetaNetX MNXR123366.
- H2O + alpha-NAD(+) => ADP-ribose + H+ + nicotinamide in the nucleus. MAR20100 (EC 3.1.1.106), encoded by MACROD2 or MACROD1 or OARD1. Rhea 68792; MetaNetX MNXR201157.
- H2O + 3-O-acetyl-ADP-D-ribose => acetate + ADP-ribose + H+ in the nucleus. MAR20101 (EC 3.1.1.106), encoded by MACROD1. Rhea 59244; KEGG R12390; MetaNetX MNXR163813.
- 2-Trans,6-Trans,10-Trans-Geranylgeranyl Diphosphate + menadiol => PPi + menaquinol-4 in the cytosol. MAR20102, encoded by UBIAD1. Rhea 74083.
- 2-Trans,6-Trans,10-Trans-Geranylgeranyl Diphosphate + menadiol => PPi + menaquinol-4 in the endoplasmic reticulum. MAR20103, encoded by UBIAD1. Rhea 74083; MetaNetX MNXR186798.
- 2-Trans,6-Trans,10-Trans-Geranylgeranyl Diphosphate + menadiol => PPi + menaquinol-4 in the Golgi apparatus. MAR20104, encoded by UBIAD1. Rhea 74083; MetaNetX MNXR186798.
- 2-Trans,6-Trans,10-Trans-Geranylgeranyl Diphosphate + menadiol => PPi + menaquinol-4 in the nucleus. MAR20105, encoded by UBIAD1. Rhea 74083; MetaNetX MNXR186798.
- 2 [phosphorylase B] + 4 ATP => [phosphorylase A] + 4 ADP in the cytosol. ATP:phosphorylase-b phosphotransferase (EC 2.7.11.19), encoded by (PHKA1 and PHKB and PHKG1) or PHKA2 or CALM2 or PHKG2 or CALM3 or CALM1. KEGG R00076; MetaNetX MNXR106377.
- [phosphorylase A] + 4 H2O => 2 [phosphorylase B] + 4 H+ + 4 Pi in the cytosol. [Phosphorylase a] phosphohydrolase (EC 3.1.3.17), no gene assigned. KEGG R00077; MetaNetX MNXR106378.
- MAM00190c + ATP => [myosin light chain]-phosphate + ADP in the cytosol. ATP:myosin-light-chain O-phosphotransferase (EC 2.7.11.18), encoded by MYLK or MYLK2 or MYLK3 or MYLK4. Rhea 22004; KEGG R03150; MetaNetX MNXR107985.
- [myosin light chain]-phosphate + H2O => MAM00190c + H+ + Pi in the cytosol. [Myosin-light-chain]-phosphate phosphohydrolase (EC 3.1.3.53), no gene assigned. Rhea 12849; KEGG R03151; MetaNetX MNXR107986.
- [pyruvate dehydrogenase (acetyl transferring)]-phosphate + H2O => [pyruvate dehydrogenase (acetyl transferring)] + Pi in the cytosol. [Pyruvate dehydrogenase (lipoamide)]-phosphate phosphohydrolase (EC 3.1.3.43), encoded by PDP1 or PDP2. Rhea 12669; KEGG R03450; MetaNetX MNXR108180.
- [pyruvate dehydrogenase (acetyl transferring)] + ATP => [pyruvate dehydrogenase (acetyl transferring)]-phosphate + ADP + H+ in the cytosol. ATP:[pyruvate dehydrogenase (lipoamide)] phosphotransferase (EC 2.7.11.2), encoded by PDK4 or PDK2 or PDK3 or PDK1. Rhea 23052; KEGG R03449; MetaNetX MNXR108179.
- H2O + oxidized dithiothreitol + vitamin K => dithiothreitol + vitamin K epoxide in the cytosol. Vitamin K:oxidized-dithiothreitol oxidoreductase (EC 1.17.4.4), encoded by VKORC1. KEGG R03645; MetaNetX MNXR108323.
- dithiothreitol + selenocysteine => alanine + H+ + oxidized dithiothreitol + selenide in the cytosol. selenocysteine lyase (dithiothreitol) (EC 4.4.1.16), encoded by SCLY. MetaNetX MNXR188838.